Glycerophospholipid metabolism in Bifidobacterium animalis lactis Bi 07
Subsystem of AGORA2 Bifidobacterium animalis lactis Bi 07, a genome-scale metabolic model of Bifidobacterium animalis lactis Bi 07, version 2.01. It holds 111 reactions and 10 genes.

1. myristoyl-1-acylglycerol-3-phosphate O-acyltransferase, EC 2.3.1.51
   1-tetradecanoyl-sn-glycerol 3-phosphate + Tetradecanoyl-CoA (n-C14:0CoA) -> CoA + 1,2-ditetradecanoyl-sn-glycerol 3-phosphate  (cytosol)
   Genes: 742729.5.peg.1112 or 742729.5.peg.254
   MetaNetX MNXR94333

2. CDP-diacylglycerol synthetase (n-C14:0), EC 2.7.7.41
   CTP + H+ + 1,2-ditetradecanoyl-sn-glycerol 3-phosphate -> CDP-1,2-ditetradecanoylglycerol + Diphosphate  (cytosol)
   Genes: 742729.5.peg.786
   MetaNetX MNXR82152

3. Phosphatidylglycerol synthase (n-C14:0), EC 2.7.8.5
   CDP-1,2-ditetradecanoylglycerol + Glycerol 3-phosphate -> CMP + H+ + Phosphatidylglycerophosphate (ditetradecanoyl, n-C14:0)  (cytosol)
   Genes: 742729.5.peg.803 or 742729.5.peg.833 or 742729.5.peg.1122
   MetaNetX MNXR69693

4. palmitoyl-1-acylglycerol-3-phosphate O-acyltransferase, EC 2.3.1.51
   1-hexadecanoyl-sn-glycerol 3-phosphate + Palmitoyl-CoA (n-C16:0CoA) -> CoA + 1,2-dihexadecanoyl-sn-glycerol 3-phosphate  (cytosol)
   Genes: 742729.5.peg.1112 or 742729.5.peg.254
   MetaNetX MNXR94332

5. CDP-diacylglycerol synthetase (n-C16:0), EC 2.7.7.41
   CTP + H+ + 1,2-dihexadecanoyl-sn-glycerol 3-phosphate -> CDP-1,2-dihexadecanoylglycerol + Diphosphate  (cytosol)
   Genes: 742729.5.peg.786
   MetaNetX MNXR82153

6. Phosphatidylglycerol synthase (n-C16:0), EC 2.7.8.5
   CDP-1,2-dihexadecanoylglycerol + Glycerol 3-phosphate -> CMP + H+ + Phosphatidylglycerophosphate (dihexadecanoyl, n-C16:0)  (cytosol)
   Genes: 742729.5.peg.803 or 742729.5.peg.833 or 742729.5.peg.1122
   MetaNetX MNXR69695

7. anteisopentadecanoyl-1-acylglycerol-3-phosphate O-acyltransferase, EC 2.3.1.51
   1-anteisopentadecanoyl-sn-glycerol 3-phosphate (12-methyl-tetradecanoyl, anteiso-C15) + fa4coa,Anteiso-C15:0 CoA Anteisopentadecanoyl-CoA -> CoA + H+ + 1,2-dianteisopentadecanoyl-sn-glycerol 3-phosphate (12-methyl-tetradecanoyl, anteiso-C15)  (cytosol)
   Genes: 742729.5.peg.1112 or 742729.5.peg.254
   MetaNetX MNXR28675

8. anteisopentadecanoyl-phosphatidate cytidylyltransferase, EC 2.7.7.41
   CTP + H+ + 1,2-dianteisopentadecanoyl-sn-glycerol 3-phosphate (12-methyl-tetradecanoyl, anteiso-C15) -> CDP-1,2-dianteisopentadecanoylglycerol (12-methyl-tetradecanoyl, anteiso-C15) + Diphosphate  (cytosol)
   Genes: 742729.5.peg.786
   MetaNetX MNXR80505

9. anteisopentadecanoyl-CDPdiacylglycerolsn-glycerol-3-phosphate 3-phosphatidyltransferase, EC 2.7.8.5
   CDP-1,2-dianteisopentadecanoylglycerol (12-methyl-tetradecanoyl, anteiso-C15) + Glycerol 3-phosphate -> CMP + H+ + Phosphatidylglycerophosphate (12-methyl-tetradecanoyl, anteiso-C15)  (cytosol)
   Genes: 742729.5.peg.803 or 742729.5.peg.833 or 742729.5.peg.1122
   MetaNetX MNXR28720

10. isotetradecanoyl-1-acylglycerol-3-phosphate O-acyltransferase, EC 2.3.1.51
   1-isotetradecanoyl-sn-glycerol 3-phosphate (12-methyl-tridecanoyl, iso-C14) + fa1coa,Iso-C14:0 CoA Isotetradecanoyl-CoA -> CoA + H+ + 1,2-diisotetradecanoyl-sn-glycerol 3-phosphate (12-methyl-tridecanoyl, iso-C14)  (cytosol)
   Genes: 742729.5.peg.1112 or 742729.5.peg.254
   MetaNetX MNXR28673

11. isotetradecanoyl-phosphatidate cytidylyltransferase, EC 2.7.7.41
   CTP + H+ + 1,2-diisotetradecanoyl-sn-glycerol 3-phosphate (12-methyl-tridecanoyl, iso-C14) -> CDP-1,2-diisotetradecanoylglycerol (12-methyl-tridecanoyl, iso-C14) + Diphosphate  (cytosol)
   Genes: 742729.5.peg.786
   MetaNetX MNXR80503

12. isotetradecanoyl-CDPdiacylglycerolsn-glycerol-3-phosphate 3-phosphatidyltransferase, EC 2.7.8.5
   CDP-1,2-diisotetradecanoylglycerol (12-methyl-tridecanoyl, iso-C14) + Glycerol 3-phosphate -> CMP + H+ + Phosphatidylglycerophosphate (12-methyltridecanoyl, iso-C14)  (cytosol)
   Genes: 742729.5.peg.803 or 742729.5.peg.833 or 742729.5.peg.1122
   MetaNetX MNXR28718

13. isopentadecanoyl-1-acylglycerol-3-phosphate O-acyltransferase, EC 2.3.1.51
   1-isopentadecanoyl-sn-glycerol 3-phosphate (13-methyl-tetradecanoyl, iso-C15) + fa3coa,Iso-C15:0 CoA Isopentadecanoyl-CoA -> CoA + H+ + 1,2-diisopentadecanoyl-sn-glycerol 3-phosphate (13-methyl-tetradecanoyl, iso-C15)  (cytosol)
   Genes: 742729.5.peg.1112 or 742729.5.peg.254
   MetaNetX MNXR28674

14. isopentadecanoyl-phosphatidate cytidylyltransferase, EC 2.7.7.41
   CTP + H+ + 1,2-diisopentadecanoyl-sn-glycerol 3-phosphate (13-methyl-tetradecanoyl, iso-C15) -> CDP-1,2-diisopentadecanoylglycerol (13-methyl-tetradecanoyl, iso-C15) + Diphosphate  (cytosol)
   Genes: 742729.5.peg.786
   MetaNetX MNXR80504

15. isopentadecanoyl-CDPdiacylglycerolsn-glycerol-3-phosphate 3-phosphatidyltransferase, EC 2.7.8.5
   CDP-1,2-diisopentadecanoylglycerol (13-methyl-tetradecanoyl, iso-C15) + Glycerol 3-phosphate -> CMP + H+ + Phosphatidylglycerophosphate (13-methyltetradecanoyl, iso-C15)  (cytosol)
   Genes: 742729.5.peg.803 or 742729.5.peg.833 or 742729.5.peg.1122
   MetaNetX MNXR28719

16. isohexadecanoyl-1-acylglycerol-3-phosphate O-acyltransferase, EC 2.3.1.51
   1-isohexadecanoyl-sn-glycerol 3-phosphate (14-methyl-pentadecanoyl, iso-C16) + fa6coa,Iso-C16:0 CoA Isohexadecanoyl-CoA -> CoA + H+ + 1,2-diisohexadecanoyl-sn-glycerol 3-phosphate (14-methyl-pentadecanoyl, iso-C16)  (cytosol)
   Genes: 742729.5.peg.1112 or 742729.5.peg.254
   MetaNetX MNXR28676

17. isohexadecanoyl-phosphatidate cytidylyltransferase, EC 2.7.7.41
   CTP + H+ + 1,2-diisohexadecanoyl-sn-glycerol 3-phosphate (14-methyl-pentadecanoyl, iso-C16) -> CDP-1,2-diisohexadecanoylglycerol (14-methyl-pentadecanoyl, iso-C16) + Diphosphate  (cytosol)
   Genes: 742729.5.peg.786
   MetaNetX MNXR80506

18. isohexadecanoyl-CDPdiacylglycerolsn-glycerol-3-phosphate 3-phosphatidyltransferase, EC 2.7.8.5
   CDP-1,2-diisohexadecanoylglycerol (14-methyl-pentadecanoyl, iso-C16) + Glycerol 3-phosphate -> CMP + H+ + Phosphatidylglycerophosphate (14-methylpentadecanoyl, iso-C16)  (cytosol)
   Genes: 742729.5.peg.803 or 742729.5.peg.833 or 742729.5.peg.1122
   MetaNetX MNXR28721

19. 1-tetradecanoyl-sn-glycerol 3-phosphate O-acyltransferase (n-C12:0), EC 2.3.1.51
   1-acyl-sn-glycerol 3-phosphate(2-) + Dodecanoyl-ACP (n-C12:0ACP) -> acyl carrier protein + 1,2-didodecanoyl-sn-glycerol 3-phosphate  (cytosol)
   Genes: 742729.5.peg.1112 or 742729.5.peg.254
   MetaNetX MNXR68311

20. 2-methylbutanoyl-CoA[acyl-carrier-protein] transferase, EC 2.3.1.180
   2-methylbutanoyl-CoA(4-) + acyl carrier protein <-> 2-methylbutanoyl-ACP,2-methylbutyryl-ACP + CoA  (cytosol)
   MetaNetX MNXR53357

21. 14-methyl-hexa-decanoyl-ACP[acyl-carrier-protein] transferase, EC 2.3.1.180
   14-methyl-hexa-decanoyl-ACP + CoA <-> acyl carrier protein + fa12coa,Anteiso-C17:0 CoA Anteisoheptadecanoyl-CoA  (cytosol)
   MetaNetX MNXR53361

22. 15-methyl-hexa-decanoyl-ACP[acyl-carrier-protein] transferase, EC 2.3.1.180
   15-methyl-hexa-decanoyl-ACP + CoA <-> acyl carrier protein + fa11coa, Iso-C17:0 CoA Isoheptadecanoyl-CoA  (cytosol)
   MetaNetX MNXR53363

23. 3-methylbutanoyl-CoA[acyl-carrier-protein] transferase, EC 2.3.1.180
   acyl carrier protein + Isovaleryl-CoA <-> 3-methylbutanoyl-ACP,isovaleryl-ACP + CoA  (cytosol)
   MetaNetX MNXR53358

24. stearyl-ACP[acyl-carrier-protein] transferase, EC 2.3.1.180
   CoA + Octadecanoyl-ACP (n-C18:0ACP) <-> acyl carrier protein + Stearoyl-CoA (n-C18:0CoA)  (cytosol)
   MetaNetX MNXR53368

25. stearoyl-1-acylglycerol-3-phosphate O-acyltransferase, EC 2.3.1.51
   1-octadecanoyl-sn-glycerol 3-phosphate + Stearoyl-CoA (n-C18:0CoA) -> CoA + 1,2-dioctadecanoyl-sn-glycerol 3-phosphate  (cytosol)
   Genes: 742729.5.peg.1112 or 742729.5.peg.254
   MetaNetX MNXR94334

26. CDP-diacylglycerol synthetase (n-C18:0), EC 2.7.7.41
   CTP + H+ + 1,2-dioctadecanoyl-sn-glycerol 3-phosphate -> CDP-1,2-dioctadecanoylglycerol + Diphosphate  (cytosol)
   Genes: 742729.5.peg.786
   MetaNetX MNXR82154

27. Phosphatidylglycerol synthase (n-C18:0), EC 2.7.8.5
   CDP-1,2-dioctadecanoylglycerol + Glycerol 3-phosphate -> CMP + H+ + Phosphatidylglycerophosphate (dioctadecanoyl, n-C18:0)  (cytosol)
   Genes: 742729.5.peg.803 or 742729.5.peg.833 or 742729.5.peg.1122
   MetaNetX MNXR69698

28. phosphatidylglycerol phosphate phosphatase (n-C18:0), EC 3.1.3.27
   H2O + Phosphatidylglycerophosphate (dioctadecanoyl, n-C18:0) -> Phosphatidylglycerol (dioctadecanoyl, n-C18:0) + phosphate  (cytosol)
   MetaNetX MNXR69686

29. stearoyl-cardiolipin synthase, EC 2.7.8.-
   2 Phosphatidylglycerol (dioctadecanoyl, n-C18:0) <-> cardiolipin (tetraoctadecanoyl, n-C18:0) + Glycerol  (cytosol)
   MetaNetX MNXR80555

30. anteisoheptadecanoyl-cardiolipin synthase, EC 2.7.8.-
   2 Phosphatidylglycerol (14-methyl-hexadecanoyl, anteiso-C17) <-> cardiolipin (14-methyl-hexadecanoyl, anteiso-C17) + Glycerol  (cytosol)
   MetaNetX MNXR80557

31. isoheptadecanoyl-cardiolipin synthase, EC 2.7.8.-
   2 Phosphatidylglycerol (15-methyl-hexadecanoyl, iso-C17) <-> cardiolipin (15-methyl-hexadecanoyl, iso-C17) + Glycerol  (cytosol)
   MetaNetX MNXR80556

32. Glycerol dehydrogenase, EC 1.1.1.6
   Glycerol + NAD+ -> glycerone + H+ + NADH  (cytosol)
   Genes: 742729.5.peg.596
   MetaNetX MNXR69172

33. Phosphatidylserine syntase (n-C18:0), EC 2.7.8.8
   CDP-1,2-dioctadecanoylglycerol + L-serine -> CMP + H+ + phosphatidylserine (dioctadecanoyl, n-C18:0)  (cytosol)
   MetaNetX MNXR69817

34. Phosphatidylserine decarboxylase (n-C18:0), EC 4.1.1.65
   H+ + phosphatidylserine (dioctadecanoyl, n-C18:0) -> CO2 + phosphatidylethanolamine (dioctadecanoyl, n-C18:0)  (cytosol)
   MetaNetX MNXR69806

35. isoheptadecanoyl-1-acylglycerol-3-phosphate O-acyltransferase, EC 2.3.1.51
   1-isoheptadecanoyl-sn-glycerol 3-phosphate (15-methyl-hexadecanoyl, iso-C17) + fa11coa, Iso-C17:0 CoA Isoheptadecanoyl-CoA -> CoA + 1,2-diisoheptadecanoyl-sn-glycerol 3-phosphate (15-methyl-hexadecanoyl, iso-C17)  (cytosol)
   Genes: 742729.5.peg.1112 or 742729.5.peg.254
   MetaNetX MNXR28672

36. isoheptadecanoyl-phosphatidate cytidylyltransferase, EC 2.7.7.41
   CTP + H+ + 1,2-diisoheptadecanoyl-sn-glycerol 3-phosphate (15-methyl-hexadecanoyl, iso-C17) -> CDP-1,2-diisoheptadecanoylglycerol (15-methyl-hexadecanoyl, iso-C17) + Diphosphate  (cytosol)
   Genes: 742729.5.peg.786
   MetaNetX MNXR80501

37. isoheptadecanoyl-CDPdiacylglycerolsn-glycerol-3-phosphate 3-phosphatidyltransferase, EC 2.7.8.5
   CDP-1,2-diisoheptadecanoylglycerol (15-methyl-hexadecanoyl, iso-C17) + Glycerol 3-phosphate -> CMP + H+ + Phosphatidylglycerophosphate (15-methyl-hexadecanoyl, iso-C17)  (cytosol)
   Genes: 742729.5.peg.803 or 742729.5.peg.833 or 742729.5.peg.1122
   MetaNetX MNXR28716

38. isoheptadecanoyl-Phosphatidylglycerophosphate phosphohydrolase, EC 3.1.3.27
   H2O + Phosphatidylglycerophosphate (15-methyl-hexadecanoyl, iso-C17) -> Phosphatidylglycerol (15-methyl-hexadecanoyl, iso-C17) + phosphate  (cytosol)
   MetaNetX MNXR28722

39. isoheptadecanoyl-CDPdiacylglycerol-serine O-phosphatidyltransferase, EC 2.7.8.8
   CDP-1,2-diisoheptadecanoylglycerol (15-methyl-hexadecanoyl, iso-C17) + L-serine -> CMP + H+ + Phosphatidylserine (15-methyl-hexadecanoyl, iso-C17)  (cytosol)
   MetaNetX MNXR28683

40. isoheptadecanoyl-phosphatidylserine decarboxylase, EC 4.1.1.65
   H+ + Phosphatidylserine (15-methyl-hexadecanoyl, iso-C17) -> CO2 + Phosphatidylethanolamine (15-methyl-hexadecanoyl, iso-C17)  (cytosol)
   MetaNetX MNXR28689

41. isoheptadecanoyl-glycerol-3-phosphate O-acyltransferase, EC 2.3.1.15
   Glycerol 3-phosphate + fa11coa, Iso-C17:0 CoA Isoheptadecanoyl-CoA -> 1-isoheptadecanoyl-sn-glycerol 3-phosphate (15-methyl-hexadecanoyl, iso-C17) + CoA  (cytosol)
   MetaNetX MNXR28662

42. anteisoheptadecanoyl-1-acylglycerol-3-phosphate O-acyltransferase, EC 2.3.1.51
   1-anteisoheptadecanoyl-sn-glycerol 3-phosphate (14-methyl-hexadecanoyl, anteiso-C17) + fa12coa,Anteiso-C17:0 CoA Anteisoheptadecanoyl-CoA -> CoA + 1,2-dianteisoheptadecanoyl-sn-glycerol 3-phosphate (14-methyl-hexadecanoyl, anteiso-C17)  (cytosol)
   Genes: 742729.5.peg.1112 or 742729.5.peg.254
   MetaNetX MNXR28671

43. anteisoheptadecanoyl-phosphatidate cytidylyltransferase, EC 2.7.7.41
   CTP + H+ + 1,2-dianteisoheptadecanoyl-sn-glycerol 3-phosphate (14-methyl-hexadecanoyl, anteiso-C17) -> CDP-1,2-dianteisoheptadecanoylglycerol (14-methyl-hexadecanoyl, anteiso-C17) + Diphosphate  (cytosol)
   Genes: 742729.5.peg.786
   MetaNetX MNXR80502

44. anteisoheptadecanoyl-CDPdiacylglycerolsn-glycerol-3-phosphate 3-phosphatidyltransferase, EC 2.7.8.5
   CDP-1,2-dianteisoheptadecanoylglycerol (14-methyl-hexadecanoyl, anteiso-C17) + Glycerol 3-phosphate -> CMP + H+ + Phosphatidylglycerophosphate (14-methyl-hexadecanoyl, anteiso-C17)  (cytosol)
   Genes: 742729.5.peg.803 or 742729.5.peg.833 or 742729.5.peg.1122
   MetaNetX MNXR28717

45. anteisoheptadecanoyl-Phosphatidylglycerophosphate phosphohydrolase, EC 3.1.3.27
   H2O + Phosphatidylglycerophosphate (14-methyl-hexadecanoyl, anteiso-C17) -> Phosphatidylglycerol (14-methyl-hexadecanoyl, anteiso-C17) + phosphate  (cytosol)
   MetaNetX MNXR28723

46. anteisoheptadecanoyl-CDPdiacylglycerol-serine O-phosphatidyltransferase, EC 2.7.8.8
   CDP-1,2-dianteisoheptadecanoylglycerol (14-methyl-hexadecanoyl, anteiso-C17) + L-serine -> CMP + H+ + Phosphatidylserine (14-methyl-hexadecanoyl, anteiso-C17)  (cytosol)
   MetaNetX MNXR28684

47. anteisoheptadecanoyl-phosphatidylserine decarboxylase, EC 4.1.1.65
   H+ + Phosphatidylserine (14-methyl-hexadecanoyl, anteiso-C17) -> CO2 + Phosphatidylethanolamine (14-methyl-hexadecanoyl, anteiso-C17)  (cytosol)
   MetaNetX MNXR28690

48. anteisoheptadecanoyl-glycerol-3-phosphate O-acyltransferase, EC 2.3.1.15
   fa12coa,Anteiso-C17:0 CoA Anteisoheptadecanoyl-CoA + Glycerol 3-phosphate -> 1-anteisoheptadecanoyl-sn-glycerol 3-phosphate (14-methyl-hexadecanoyl, anteiso-C17) + CoA  (cytosol)
   MetaNetX MNXR28663

49. CDP-diacylglycerol synthetase (n-C12:0), EC 2.7.7.41
   CTP + H+ + 1,2-didodecanoyl-sn-glycerol 3-phosphate -> CDP-1,2-didodecanoylglycerol + Diphosphate  (cytosol)
   Genes: 742729.5.peg.786
   MetaNetX MNXR68647

50. Phosphatidylglycerol synthase (n-C12:0), EC 2.7.8.5
   CDP-1,2-didodecanoylglycerol + Glycerol 3-phosphate -> CMP + H+ + Phosphatidylglycerophosphate (didodecanoyl, n-C12:0)  (cytosol)
   Genes: 742729.5.peg.803 or 742729.5.peg.833 or 742729.5.peg.1122
   MetaNetX MNXR69692

51. 1-tetradecanoyl-sn-glycerol 3-phosphate O-acyltransferase (n-C14:0), EC 2.3.1.51
   1-tetradecanoyl-sn-glycerol 3-phosphate + Myristoyl-ACP (n-C14:0ACP) -> acyl carrier protein + 1,2-ditetradecanoyl-sn-glycerol 3-phosphate  (cytosol)
   Genes: 742729.5.peg.1112 or 742729.5.peg.254
   MetaNetX MNXR81582

52. 1-tetradec-7-enoyl-sn-glycerol 3-phosphate O-acyltransferase (n-C14:1), EC 2.3.1.51
   1-tetradec-7-enoyl-sn-glycerol 3-phosphate + cis-tetradec-7-enoyl-[acyl-carrier protein] (n-C14:1) -> acyl carrier protein + 1,2-ditetradec-7-enoyl-sn-glycerol 3-phosphate  (cytosol)
   Genes: 742729.5.peg.1112 or 742729.5.peg.254
   MetaNetX MNXR68313

53. CDP-diacylglycerol synthetase (n-C14:1), EC 2.7.7.41
   CTP + H+ + 1,2-ditetradec-7-enoyl-sn-glycerol 3-phosphate -> CDP-1,2-ditetradec-7-enoylglycerol + Diphosphate  (cytosol)
   Genes: 742729.5.peg.786
   MetaNetX MNXR68649

54. Phosphatidylglycerol synthase (n-C14:1), EC 2.7.8.5
   CDP-1,2-ditetradec-7-enoylglycerol + Glycerol 3-phosphate -> CMP + H+ + Phosphatidylglycerophosphate (ditetradec-7-enoyl, n-C14:1)  (cytosol)
   Genes: 742729.5.peg.803 or 742729.5.peg.833 or 742729.5.peg.1122
   MetaNetX MNXR69694

55. 1-hexadecanoyl-sn-glycerol 3-phosphate O-acyltransferase (n-C16:0), EC 2.3.1.51
   1-hexadecanoyl-sn-glycerol 3-phosphate + Palmitoyl-ACP (n-C16:0ACP) -> acyl carrier protein + 1,2-dihexadecanoyl-sn-glycerol 3-phosphate  (cytosol)
   Genes: 742729.5.peg.1112 or 742729.5.peg.254
   MetaNetX MNXR81583

56. 1-hexadec-7-enoyl-sn-glycerol 3-phosphate O-acyltransferase (n-C16:1), EC 2.3.1.51
   1-hexadec-9-enoyl-sn-glycerol 3-phosphate + cis-hexadec-9-enoyl-[acyl-carrier protein] (n-C16:1) -> acyl carrier protein + 1,2-dihexadec-9-enoyl-sn-glycerol 3-phosphate  (cytosol)
   Genes: 742729.5.peg.1112 or 742729.5.peg.254
   MetaNetX MNXR81585

57. CDP-diacylglycerol synthetase (n-C16:1), EC 2.7.7.41
   CTP + H+ + 1,2-dihexadec-9-enoyl-sn-glycerol 3-phosphate -> CDP-1,2-dihexadec-9-enoylglycerol + Diphosphate  (cytosol)
   Genes: 742729.5.peg.786
   MetaNetX MNXR68652

58. Phosphatidylglycerol synthase (n-C16:1), EC 2.7.8.5
   CDP-1,2-dihexadec-9-enoylglycerol + Glycerol 3-phosphate -> CMP + H+ + Phosphatidylglycerophosphate (dihexadec-9-enoyl, n-C16:1)  (cytosol)
   Genes: 742729.5.peg.803 or 742729.5.peg.833 or 742729.5.peg.1122
   MetaNetX MNXR69697

59. 1-octadec-7-enoyl-sn-glycerol 3-phosphate O-acyltransferase (n-C18:1), EC 2.3.1.51
   1-octadec-11-enoyl-sn-glycerol 3-phosphate + cis-octadec-11-enoyl-[acyl-carrier protein] (n-C18:1) -> acyl carrier protein + 1,2-dioctadec-11-enoyl-sn-glycerol 3-phosphate  (cytosol)
   Genes: 742729.5.peg.1112 or 742729.5.peg.254
   MetaNetX MNXR81588

60. CDP-diacylglycerol synthetase (n-C18:1), EC 2.7.7.41
   CTP + H+ + 1,2-dioctadec-11-enoyl-sn-glycerol 3-phosphate -> CDP-1,2-dioctadec-11-enoylglycerol + Diphosphate  (cytosol)
   Genes: 742729.5.peg.786
   MetaNetX MNXR68654

61. Phosphatidylglycerol synthase (n-C18:1), EC 2.7.8.5
   CDP-1,2-dioctadec-11-enoylglycerol + Glycerol 3-phosphate -> CMP + H+ + Phosphatidylglycerophosphate (dioctadec-11-enoyl, n-C18:1)  (cytosol)
   Genes: 742729.5.peg.803 or 742729.5.peg.833 or 742729.5.peg.1122
   MetaNetX MNXR69699

62. Glycerophosphodiester Phosphodiesterase (Glycerophosphocholine), EC 3.1.4.2, 3.1.4.46
   sn-Glycero-3-phosphocholine + H2O -> Choline + Glycerol 3-phosphate + H+  (cytosol)
   Genes: 742729.5.peg.200
   Rhea 16064; KEGG R01030; MetaNetX MNXR100410

63. glycerol-3-phosphate acyltransferase (C18:0), EC 2.3.1.15
   Glycerol 3-phosphate + Octadecanoyl-ACP (n-C18:0ACP) -> 1-octadecanoyl-sn-glycerol 3-phosphate + acyl carrier protein  (cytosol)
   MetaNetX MNXR82926

64. 1-octadecanoyl-sn-glycerol 3-phosphate O-acyltransferase (n-C18:0), EC 2.3.1.51
   1-octadecanoyl-sn-glycerol 3-phosphate + Octadecanoyl-ACP (n-C18:0ACP) -> acyl carrier protein + 1,2-dioctadecanoyl-sn-glycerol 3-phosphate  (cytosol)
   Genes: 742729.5.peg.1112 or 742729.5.peg.254
   MetaNetX MNXR81586

65. Lysophospholipase L1 (2-acylglycerophosphotidate, n-C18:0), EC 3.1.1.5
   1-octadecanoyl-sn-glycerol 3-phosphate + H2O -> Glycerol 3-phosphate + H+ + octadecanoate (n-C18:0)  (cytosol)
   Genes: 742729.5.peg.91
   MetaNetX MNXR69336

66. glycerol-3-phosphate cytidylyltransferase, EC 2.7.7.39
   CTP + Glycerol 3-phosphate + H+ -> CDPglycerol + Diphosphate  (cytosol)
   MetaNetX MNXR99874

67. Glycerol-3-Phosphate Dehydrogenase (NAD), EC 1.1.1.94
   Glycerol 3-phosphate + NAD+ <-> Dihydroxyacetone phosphate + H+ + NADH  (cytosol)
   Genes: 742729.5.peg.255
   MetaNetX MNXR2438

68. glycerol-3-phosphate dehydrogenase (NADP), EC 1.1.1.94
   Glycerol 3-phosphate + NADP+ -> Dihydroxyacetone phosphate + H+ + NADPH  (cytosol)
   Genes: 742729.5.peg.255
   Rhea 11099; KEGG R00844; MetaNetX MNXR99877

69. Lysophospholipase L1 (2-acylglycerophosphotidate, n-C12:0), EC 3.1.1.5
   1-acyl-sn-glycerol 3-phosphate(2-) + H2O -> laurate + Glycerol 3-phosphate + H+  (cytosol)
   Genes: 742729.5.peg.91
   MetaNetX MNXR3269

70. Lysophospholipase L1 (2-acylglycerophosphotidate, n-C14:0), EC 3.1.1.5
   1-tetradecanoyl-sn-glycerol 3-phosphate + H2O -> Glycerol 3-phosphate + H+ + tetradecanoate (n-C14:0)  (cytosol)
   Genes: 742729.5.peg.91
   MetaNetX MNXR3270

71. Lysophospholipase L1 (2-acylglycerophosphotidate, n-C14:1), EC 3.1.1.5
   1-tetradec-7-enoyl-sn-glycerol 3-phosphate + H2O -> Glycerol 3-phosphate + H+ + tetradecenoate (n-C14:1)  (cytosol)
   Genes: 742729.5.peg.91
   MetaNetX MNXR69333

72. Lysophospholipase L1 (2-acylglycerophosphotidate, n-C16:0), EC 3.1.1.5
   1-hexadecanoyl-sn-glycerol 3-phosphate + H2O -> Glycerol 3-phosphate + H+ + Hexadecanoate (n-C16:0)  (cytosol)
   Genes: 742729.5.peg.91
   MetaNetX MNXR69334

73. Lysophospholipase L1 (2-acylglycerophosphotidate, n-C16:1), EC 3.1.1.5
   1-hexadec-9-enoyl-sn-glycerol 3-phosphate + H2O -> Glycerol 3-phosphate + H+ + Hexadecenoate (n-C16:1)  (cytosol)
   Genes: 742729.5.peg.91
   MetaNetX MNXR80380

74. Lysophospholipase L1 (2-acylglycerophosphotidate, n-C18:1), EC 3.1.1.5
   1-octadec-11-enoyl-sn-glycerol 3-phosphate + H2O -> Glycerol 3-phosphate + H+ + octadecenoate (n-C18:1)  (cytosol)
   Genes: 742729.5.peg.91
   MetaNetX MNXR69337

75. Lysophospholipase L1 (2-acylglycerophosphoethanolamine, n-C12:0), EC 3.1.1.5
   1-Acyl-sn-glycero-3-phosphoethanolamine (n-C12:0) + H2O -> laurate + sn-Glycero-3-phosphoethanolamine + H+  (cytosol)
   Genes: 742729.5.peg.91
   MetaNetX MNXR94194

76. Glycerophosphodiester phosphodiesterase (Glycerophosphoethanolamine), EC 3.1.4.46
   sn-Glycero-3-phosphoethanolamine + H2O -> Ethanolamine + Glycerol 3-phosphate + H+  (cytosol)
   Genes: 742729.5.peg.200
   MetaNetX MNXR2803

77. Lysophospholipase L1 (2-acylglycerophosphoethanolamine, n-C14:0), EC 3.1.1.5
   1-Acyl-sn-glycero-3-phosphoethanolamine (n-C14:0) + H2O -> sn-Glycero-3-phosphoethanolamine + H+ + tetradecanoate (n-C14:0)  (cytosol)
   Genes: 742729.5.peg.91
   MetaNetX MNXR3277

78. Lysophospholipase L1 (2-acylglycerophosphoethanolamine, n-C14:1), EC 3.1.1.5
   1-Acyl-sn-glycero-3-phosphoethanolamine (n-C14:1) + H2O -> sn-Glycero-3-phosphoethanolamine + H+ + tetradecenoate (n-C14:1)  (cytosol)
   Genes: 742729.5.peg.91
   MetaNetX MNXR94195

79. Lysophospholipase L1 (2-acylglycerophosphoethanolamine, n-C16:0), EC 3.1.1.5
   1-Acyl-sn-glycero-3-phosphoethanolamine (n-C16:0) + H2O -> sn-Glycero-3-phosphoethanolamine + H+ + Hexadecanoate (n-C16:0)  (cytosol)
   Genes: 742729.5.peg.91
   MetaNetX MNXR3279

80. Lysophospholipase L1 (2-acylglycerophosphoethanolamine, n-C16:1), EC 3.1.1.5
   1-Acyl-sn-glycero-3-phosphoethanolamine (n-C16:1) + H2O -> sn-Glycero-3-phosphoethanolamine + H+ + Hexadecenoate (n-C16:1)  (cytosol)
   Genes: 742729.5.peg.91
   MetaNetX MNXR94196

81. Lysophospholipase L1 (2-acylglycerophosphoethanolamine, n-C18:0), EC 3.1.1.5
   1-Acyl-sn-glycero-3-phosphoethanolamine (n-C18:0) + H2O -> sn-Glycero-3-phosphoethanolamine + H+ + octadecanoate (n-C18:0)  (cytosol)
   Genes: 742729.5.peg.91
   MetaNetX MNXR80382

82. Lysophospholipase L1 (2-acylglycerophosphoethanolamine, n-C18:1), EC 3.1.1.5
   1-Acyl-sn-glycero-3-phosphoethanolamine (n-C18:1) + H2O -> sn-Glycero-3-phosphoethanolamine + H+ + octadecenoate (n-C18:1)  (cytosol)
   Genes: 742729.5.peg.91
   MetaNetX MNXR80383

83. Lysophospholipase L1 (2-acylglycerophosphoglycerol, n-C12:0), EC 3.1.1.5
   1-Acyl-sn-glycero-3-phosphoglycerol (n-C12:0) + H2O -> laurate + Glycerophosphoglycerol + H+  (cytosol)
   Genes: 742729.5.peg.91
   MetaNetX MNXR94197

84. Glycerophosphodiester phosphodiesterase (Glycerophosphoglycerol), EC 3.1.4.46
   Glycerophosphoglycerol + H2O -> Glycerol 3-phosphate + Glycerol + H+  (cytosol)
   Genes: 742729.5.peg.200
   MetaNetX MNXR69183

85. Lysophospholipase L1 (2-acylglycerophosphoglycerol, n-C14:0), EC 3.1.1.5
   1-Acyl-sn-glycero-3-phosphoglycerol (n-C14:0) + H2O -> Glycerophosphoglycerol + H+ + tetradecanoate (n-C14:0)  (cytosol)
   Genes: 742729.5.peg.91
   MetaNetX MNXR94198

86. Lysophospholipase L1 (2-acylglycerophosphoglycerol, n-C14:1), EC 3.1.1.5
   1-Acyl-sn-glycero-3-phosphoglycerol (n-C14:1) + H2O -> Glycerophosphoglycerol + H+ + tetradecenoate (n-C14:1)  (cytosol)
   Genes: 742729.5.peg.91
   MetaNetX MNXR94199

87. Lysophospholipase L1 (2-acylglycerophosphoglycerol, n-C16:0), EC 3.1.1.5
   1-Acyl-sn-glycero-3-phosphoglycerol (n-C16:0) + H2O -> Glycerophosphoglycerol + H+ + Hexadecanoate (n-C16:0)  (cytosol)
   Genes: 742729.5.peg.91
   MetaNetX MNXR94200

88. Lysophospholipase L1 (2-acylglycerophosphoglycerol, n-C16:1), EC 3.1.1.5
   1-Acyl-sn-glycero-3-phosphoglycerol (n-C16:1) + H2O -> Glycerophosphoglycerol + H+ + Hexadecenoate (n-C16:1)  (cytosol)
   Genes: 742729.5.peg.91
   MetaNetX MNXR94201

89. Lysophospholipase L1 (2-acylglycerophosphoglycerol, n-C18:0), EC 3.1.1.5
   1-Acyl-sn-glycero-3-phosphoglycerol (n-C18:0) + H2O -> Glycerophosphoglycerol + H+ + octadecanoate (n-C18:0)  (cytosol)
   Genes: 742729.5.peg.91
   MetaNetX MNXR94202

90. Lysophospholipase L1 (2-acylglycerophosphoglycerol, n-C18:1), EC 3.1.1.5
   1-Acyl-sn-glycero-3-phosphoglycerol (n-C18:1) + H2O -> Glycerophosphoglycerol + H+ + octadecenoate (n-C18:1)  (cytosol)
   Genes: 742729.5.peg.91
   MetaNetX MNXR69346

91. Lysophospholipase L2 (2-acylglycerophosphotidate, n-C12:0), EC 3.1.1.5
   2-dodecanoyl-sn-glycerol 3-phosphate + H2O -> laurate + Glycerol 3-phosphate + 2 H+  (cytosol)
   Genes: 742729.5.peg.91
   MetaNetX MNXR69347

92. Lysophospholipase L2 (2-acylglycerophosphotidate, n-C14:0), EC 3.1.1.5
   2-tetradecanoyl-sn-glycerol 3-phosphate + H2O -> Glycerol 3-phosphate + 2 H+ + tetradecanoate (n-C14:0)  (cytosol)
   Genes: 742729.5.peg.91
   MetaNetX MNXR69348

93. Lysophospholipase L2 (2-acylglycerophosphotidate, n-C14:1), EC 3.1.1.5
   2-tetradec-7-enoyl-sn-glycerol 3-phosphate + H2O -> Glycerol 3-phosphate + 2 H+ + tetradecenoate (n-C14:1)  (cytosol)
   Genes: 742729.5.peg.91
   MetaNetX MNXR69349

94. Lysophospholipase L2 (2-acylglycerophosphotidate, n-C16:0), EC 3.1.1.5
   2-hexadecanoyl-sn-glycerol 3-phosphate + H2O -> Glycerol 3-phosphate + 2 H+ + Hexadecanoate (n-C16:0)  (cytosol)
   Genes: 742729.5.peg.91
   MetaNetX MNXR83224

95. Lysophospholipase L2 (2-acylglycerophosphotidate, n-C16:1), EC 3.1.1.5
   2-hexadec-9-enoyl-sn-glycerol 3-phosphate + H2O -> Glycerol 3-phosphate + 2 H+ + Hexadecenoate (n-C16:1)  (cytosol)
   Genes: 742729.5.peg.91
   MetaNetX MNXR80385

96. Lysophospholipase L2 (2-acylglycerophosphotidate, n-C18:0), EC 3.1.1.5
   2-octadecanoyl-sn-glycerol 3-phosphate + H2O -> Glycerol 3-phosphate + 2 H+ + octadecanoate (n-C18:0)  (cytosol)
   Genes: 742729.5.peg.91
   MetaNetX MNXR83225

97. Lysophospholipase L2 (2-acylglycerophosphotidate, n-C18:1), EC 3.1.1.5
   2-octadec-11-enoyl-sn-glycerol 3-phosphate + H2O -> Glycerol 3-phosphate + 2 H+ + octadecenoate (n-C18:1)  (cytosol)
   Genes: 742729.5.peg.91
   MetaNetX MNXR69352

98. Lysophospholipase L2 (2-acylglycerophosphoethanolamine, n-C12:0), EC 3.1.1.5
   2-Acyl-sn-glycero-3-phosphoethanolamine (n-C12:0) + H2O -> laurate + sn-Glycero-3-phosphoethanolamine + H+  (cytosol)
   Genes: 742729.5.peg.91
   MetaNetX MNXR94217

99. Lysophospholipase L2 (2-acylglycerophosphoethanolamine, n-C14:0), EC 3.1.1.5
   2-Acyl-sn-glycero-3-phosphoethanolamine (n-C14:0) + H2O -> sn-Glycero-3-phosphoethanolamine + H+ + tetradecanoate (n-C14:0)  (cytosol)
   Genes: 742729.5.peg.91
   MetaNetX MNXR3312

100. Lysophospholipase L2 (2-acylglycerophosphoethanolamine, n-C14:1), EC 3.1.1.5
   2-Acyl-sn-glycero-3-phosphoethanolamine (n-C14:1) + H2O -> sn-Glycero-3-phosphoethanolamine + H+ + tetradecenoate (n-C14:1)  (cytosol)
   Genes: 742729.5.peg.91
   MetaNetX MNXR94218

101. Lysophospholipase L2 (2-acylglycerophosphoethanolamine, n-C16:0), EC 3.1.1.5
   2-Acyl-sn-glycero-3-phosphoethanolamine (n-C16:0) + H2O -> sn-Glycero-3-phosphoethanolamine + H+ + Hexadecanoate (n-C16:0)  (cytosol)
   Genes: 742729.5.peg.91
   MetaNetX MNXR69370

102. Lysophospholipase L2 (2-acylglycerophosphoethanolamine, n-C16:1), EC 3.1.1.5
   2-Acyl-sn-glycero-3-phosphoethanolamine (n-C16:1) + H2O -> sn-Glycero-3-phosphoethanolamine + H+ + Hexadecenoate (n-C16:1)  (cytosol)
   Genes: 742729.5.peg.91
   MetaNetX MNXR94219

103. Lysophospholipase L2 (2-acylglycerophosphoethanolamine, n-C18:0), EC 3.1.1.5
   2-Acyl-sn-glycero-3-phosphoethanolamine (n-C18:0) + H2O -> sn-Glycero-3-phosphoethanolamine + H+ + octadecanoate (n-C18:0)  (cytosol)
   Genes: 742729.5.peg.91
   MetaNetX MNXR69371

104. Lysophospholipase L2 (2-acylglycerophosphoethanolamine, n-C18:1), EC 3.1.1.5
   2-Acyl-sn-glycero-3-phosphoethanolamine (n-C18:1) + H2O -> sn-Glycero-3-phosphoethanolamine + H+ + octadecenoate (n-C18:1)  (cytosol)
   Genes: 742729.5.peg.91
   MetaNetX MNXR94220

105. Lysophospholipase L2 (2-acylglycerophosphoglycerol, n-C12:0), EC 3.1.1.5
   2-Acyl-sn-glycero-3-phosphoglycerol (n-C12:0) + H2O -> laurate + Glycerophosphoglycerol + H+  (cytosol)
   Genes: 742729.5.peg.91
   MetaNetX MNXR94221

106. Lysophospholipase L2 (2-acylglycerophosphoglycerol, n-C14:0), EC 3.1.1.5
   2-Acyl-sn-glycero-3-phosphoglycerol (n-C14:0) + H2O -> Glycerophosphoglycerol + H+ + tetradecanoate (n-C14:0)  (cytosol)
   Genes: 742729.5.peg.91
   MetaNetX MNXR94222

107. Lysophospholipase L2 (2-acylglycerophosphoglycerol, n-C14:1), EC 3.1.1.5
   2-Acyl-sn-glycero-3-phosphoglycerol (n-C14:1) + H2O -> Glycerophosphoglycerol + H+ + tetradecenoate (n-C14:1)  (cytosol)
   Genes: 742729.5.peg.91
   MetaNetX MNXR94223

108. Lysophospholipase L2 (2-acylglycerophosphoglycerol, n-C16:0), EC 3.1.1.5
   2-Acyl-sn-glycero-3-phosphoglycerol (n-C16:0) + H2O -> Glycerophosphoglycerol + H+ + Hexadecanoate (n-C16:0)  (cytosol)
   Genes: 742729.5.peg.91
   MetaNetX MNXR94224

109. Lysophospholipase L2 (2-acylglycerophosphoglycerol, n-C16:1), EC 3.1.1.5
   2-Acyl-sn-glycero-3-phosphoglycerol (n-C16:1) + H2O -> Glycerophosphoglycerol + H+ + Hexadecenoate (n-C16:1)  (cytosol)
   Genes: 742729.5.peg.91
   MetaNetX MNXR94225

110. Lysophospholipase L2 (2-acylglycerophosphoglycerol, n-C18:0), EC 3.1.1.5
   2-Acyl-sn-glycero-3-phosphoglycerol (n-C18:0) + H2O -> Glycerophosphoglycerol + H+ + octadecanoate (n-C18:0)  (cytosol)
   Genes: 742729.5.peg.91
   MetaNetX MNXR94226

111. Lysophospholipase L2 (2-acylglycerophosphoglycerol, n-C18:1), EC 3.1.1.5
   2-Acyl-sn-glycero-3-phosphoglycerol (n-C18:1) + H2O -> Glycerophosphoglycerol + H+ + octadecenoate (n-C18:1)  (cytosol)
   Genes: 742729.5.peg.91
   MetaNetX MNXR94227